# Metabolic pathways - Staphylococcus aureus subsp. aureus USA300_FPR3757 (CA-MRSA) (part 5 of 6)
KEGG pathway saa01100
Organism: Staphylococcus aureus subsp. aureus USA300_FPR3757 (CA-MRSA) (Prokaryotes > Bacteria > Bacilli > Staphylococcus)
Derived from the reference map by orthology, which does not show that the pathway is active here.

Further reactions
2-Hydroxy-6-oxoocta-2,4,7-trienoate <=> 3-Vinylcatechol. 3-Vinylcatechol + Oxygen <=> 2-Hydroxy-6-oxoocta-2,4,7-trienoate (R05404, EC 1.13.11.2). Catalysed by catechol 2,3-dioxygenase: SAUSA300_1088, SAUSA300_2461.
(S)-Methylmalonate semialdehyde <=> Methylmalonate. (S)-Methylmalonate semialdehyde + NAD+ + H2O <=> Methylmalonate + NADH + H+ (R03869, EC 1.2.1.3). Catalysed by aldehyde dehydrogenase (NAD+): SAUSA300_0170, SAUSA300_2076.
2-Methylpropanoyl-CoA <=> [Dihydrolipoyllysine-residue (2-methylpropanoyl)transferase] S-(2-methylpropanoyl)dihydrolipoyllysine. 2-Methylpropanoyl-CoA + Enzyme N6-(dihydrolipoyl)lysine <=> CoA + [Dihydrolipoyllysine-residue (2-methylpropanoyl)transferase] S-(2-methylpropanoyl)dihydrolipoyllysine (R02662, EC 2.3.1.168). Catalysed by 2-oxoisovalerate dehydrogenase E2 component (dihydrolipoyl transacylase): SAUSA300_1464.
D-Phenylalanine <=> Phenylpyruvate. D-Phenylalanine + 2-Oxoglutarate <=> Phenylpyruvate + D-Glutamate (R01582, EC 2.6.1.21). Catalysed by D-alanine transaminase: dat.
Itaconate <=> Itaconyl-CoA. ATP + Itaconate + CoA <=> ADP + Orthophosphate + Itaconyl-CoA (R02404, EC 6.2.1.5). Catalysed by succinyl-CoA synthetase alpha subunit: sucD; succinyl-CoA synthetase beta subunit: sucC.
D-Ribulose 5-phosphate <=> D-Ribitol 5-phosphate. D-Ribitol 5-phosphate + NADP+ <=> D-Ribulose 5-phosphate + NADPH + H+ (R01525, EC 1.1.1.405). Catalysed by ribitol-5-phosphate 2-dehydrogenase (NADP+): SAUSA300_0246, SAUSA300_0250.
D-Ribulose 5-phosphate <=> D-Ribulose. ATP + D-Ribulose <=> ADP + D-Ribulose 5-phosphate (R01526, EC 2.7.1.16). Catalysed by L-ribulokinase: SAUSA300_0537.
GTP <=> Guanosine 3'-diphosphate 5'-triphosphate. ATP + GTP <=> AMP + Guanosine 3'-diphosphate 5'-triphosphate (R00429, EC 2.7.6.5). Catalysed by GTP diphosphokinase / guanosine-3',5'-bis(diphosphate) 3'-diphosphatase: SAUSA300_1590; GTP pyrophosphokinase: SAUSA300_0907, SAUSA300_2446.
Guanosine 3',5'-bis(diphosphate) <=> GDP. Guanosine 3',5'-bis(diphosphate) + H2O <=> GDP + Diphosphate (R00336, EC 3.1.7.2). Catalysed by GTP diphosphokinase / guanosine-3',5'-bis(diphosphate) 3'-diphosphatase: SAUSA300_1590.
GDP <=> GTP. GTP + Pyruvate <=> GDP + Phosphoenolpyruvate (R00430, EC 2.7.1.40). Catalysed by pyruvate kinase: pyk.
Guanine <=> GMP. GMP + Diphosphate <=> Guanine + 5-Phospho-alpha-D-ribose 1-diphosphate (R01229, EC 2.4.2.22, 2.4.2.8). Catalysed by hypoxanthine phosphoribosyltransferase: hpt (SAUSA300_0488); xanthine phosphoribosyltransferase: xpt (SAUSA300_0386).
Xanthine <=> Xanthosine 5'-phosphate. Xanthosine 5'-phosphate + Diphosphate <=> Xanthine + 5-Phospho-alpha-D-ribose 1-diphosphate (R02142, EC 2.4.2.22, 2.4.2.8). Catalysed by hypoxanthine phosphoribosyltransferase: hpt; xanthine phosphoribosyltransferase: xpt.
Xanthosine <=> Xanthine. Xanthosine + Orthophosphate <=> Xanthine + alpha-D-Ribose 1-phosphate (R02297, EC 2.4.2.1). Catalysed by purine-nucleoside phosphorylase: deoD.
dGTP <=> dGMP. dGTP + H2O <=> dGMP + Diphosphate (R01855, EC 3.6.1.-). Catalysed by XTP/dITP diphosphohydrolase: SAUSA300_1050.
Deoxyguanosine <=> dGMP. ATP + Deoxyguanosine <=> ADP + dGMP (R01967, EC 2.7.1.113). Catalysed by deoxyguanosine kinase: SAUSA300_0542.
Deoxyguanosine <=> Guanine. Deoxyguanosine + Orthophosphate <=> Guanine + 2-Deoxy-D-ribose 1-phosphate (R01969, EC 2.4.2.1). Catalysed by purine-nucleoside phosphorylase: deoD.
GTP <=> dGTP. GTP + Formate <=> dGTP + CO2 + H2O (R11633, EC 1.1.98.6). Catalysed by ribonucleoside-triphosphate reductase (formate): nrdD (SAUSA300_2551).
Dihydrofolate <=> Folate. Dihydrofolate + NAD+ <=> Folate + NADH + H+ (R02235, EC 1.5.1.3). Catalysed by dihydrofolate reductase: folA.
Folate <=> Tetrahydrofolate. Tetrahydrofolate + 2 NAD+ <=> Folate + 2 NADH + 2 H+ (R00937, EC 1.5.1.3). Catalysed by dihydrofolate reductase: folA.
Folinic acid <=> 5,10-Methenyltetrahydrofolate. ATP + Folinic acid + H+ <=> ADP + Orthophosphate + 5,10-Methenyltetrahydrofolate (R02301, EC 6.3.3.2). Catalysed by 5-formyltetrahydrofolate cyclo-ligase: SAUSA300_1510.
Tetrahydrofolate <=> 10-Formyltetrahydrofolate. L-Methionyl-tRNA + 10-Formyltetrahydrofolate <=> Tetrahydrofolate + N-Formylmethionyl-tRNA (R03940, EC 2.1.2.9). Catalysed by methionyl-tRNA formyltransferase: fmt (SAUSA300_1109).
Tetrahydrofolate <=> 5,10-Methenyltetrahydrofolate. 5'-Phosphoribosylglycinamide + 5,10-Methenyltetrahydrofolate + H2O <=> 5'-Phosphoribosyl-N-formylglycinamide + Tetrahydrofolate (R04326, EC 2.1.2.2). Catalysed by phosphoribosylglycinamide formyltransferase 1: purN.
Folate <=> Tetrahydrofolate. Tetrahydrofolate + 2 NADP+ <=> Folate + 2 NADPH + 2 H+ (R00940, EC 1.5.1.3). Catalysed by dihydrofolate reductase: folA.
Dihydrofolate <=> Folate. Dihydrofolate + NADP+ <=> Folate + NADPH + H+ (R02236, EC 1.5.1.3). Catalysed by dihydrofolate reductase: folA.
Adenosine <=> Adenine. Adenosine + Orthophosphate <=> Adenine + alpha-D-Ribose 1-phosphate (R01561, EC 2.4.2.1). Catalysed by purine-nucleoside phosphorylase: deoD; purine-nucleoside/S-methyl-5'-thioadenosine phosphorylase / adenosine deaminase: SAUSA300_1081.
AMP <=> Adenine. AMP + Diphosphate <=> Adenine + 5-Phospho-alpha-D-ribose 1-diphosphate (R00190, EC 2.4.2.7). Catalysed by adenine phosphoribosyltransferase: apt (SAUSA300_1591).
dATP <=> dADP. dATP + Pyruvate <=> dADP + Phosphoenolpyruvate (R01138, EC 2.7.1.40). Catalysed by pyruvate kinase: pyk.
dADP <=> dAMP. ATP + dAMP <=> ADP + dADP (R01547, EC 2.7.4.3). Catalysed by adenylate kinase: adk.
Deoxyadenosine <=> Adenine. Deoxyadenosine + Orthophosphate <=> Adenine + 2-Deoxy-D-ribose 1-phosphate (R02557, EC 2.4.2.1). Catalysed by purine-nucleoside phosphorylase: deoD.
dAMP <=> Deoxyadenosine. ATP + Deoxyadenosine <=> ADP + dAMP (R02089, EC 2.7.1.76). Catalysed by deoxyadenosine/deoxycytidine kinase: SAUSA300_0541.
ATP <=> dATP. ATP + Formate <=> dATP + CO2 + H2O (R11634, EC 1.1.98.6). Catalysed by ribonucleoside-triphosphate reductase (formate): nrdD.
Methanesulfonic acid <=> Sulfite. Methanesulfonic acid + Reduced FMN + Oxygen <=> FMN + Sulfite + H2O + Formaldehyde (R10206, EC 1.14.14.34, 1.14.14.5). Catalysed by FMN reductase: SAUSA300_0340.
L-Methionine <=> L-Methionine S-oxide. L-Methionine + Thioredoxin disulfide + H2O <=> L-Methionine S-oxide + Thioredoxin (R02025, EC 1.8.4.14). Catalysed by L-methionine (R)-S-oxide reductase: SAUSA300_1665.
1-(5'-Phosphoribosyl)-5-amino-4-imidazolecarboxamide <=> 5-Amino-4-imidazolecarboxyamide. 1-(5'-Phosphoribosyl)-5-amino-4-imidazolecarboxamide + Diphosphate <=> 5-Amino-4-imidazolecarboxyamide + 5-Phospho-alpha-D-ribose 1-diphosphate (R04378, EC 2.4.2.7). Catalysed by adenine phosphoribosyltransferase: apt.
Hypoxanthine <=> Deoxyinosine. Deoxyinosine + Orthophosphate <=> Hypoxanthine + 2-Deoxy-D-ribose 1-phosphate (R02748, EC 2.4.2.1). Catalysed by purine-nucleoside phosphorylase: deoD.
IMP <=> Hypoxanthine. IMP + Diphosphate <=> Hypoxanthine + 5-Phospho-alpha-D-ribose 1-diphosphate (R01132, EC 2.4.2.8). Catalysed by hypoxanthine phosphoribosyltransferase: hpt.
IMP <=> GMP. IMP + Ammonia + NADP+ <=> GMP + NADPH + H+ (R01134, EC 1.7.1.7). Catalysed by GMP reductase: guaC (SAUSA300_1235).
Dimethylallyl diphosphate <=> tRNA containing 6-isopentenyladenosine. Dimethylallyl diphosphate + tRNA adenine <=> Diphosphate + tRNA containing 6-isopentenyladenosine (R01122, EC 2.5.1.75). Catalysed by tRNA dimethylallyltransferase: miaA (SAUSA300_1195).
3-Methyl-2-oxobutanoic acid <=> [Dihydrolipoyllysine-residue (2-methylpropanoyl)transferase] S-(2-methylpropanoyl)dihydrolipoyllysine. 3-Methyl-2-oxobutanoic acid + Enzyme N6-(lipoyl)lysine <=> [Dihydrolipoyllysine-residue (2-methylpropanoyl)transferase] S-(2-methylpropanoyl)dihydrolipoyllysine + CO2 (R01701, EC 1.2.4.4). Catalysed by 2-oxoisovalerate dehydrogenase E1 component subunit alpha: SAUSA300_1466; 2-oxoisovalerate dehydrogenase E1 component subunit beta: SAUSA300_1465.
2-Oxobutanoate <=> Propanoyl-CoA. 2-Oxobutanoate + CoA <=> Propanoyl-CoA + Formate (R06987, EC 2.3.1.54). Catalysed by formate C-acetyltransferase: pflB.
2-Oxobutanoate <=> 2-(alpha-Hydroxypropyl)thiamine diphosphate. 2-Oxobutanoate + Thiamin diphosphate <=> 2-(alpha-Hydroxypropyl)thiamine diphosphate + CO2 (R10996, EC 1.2.4.4). Catalysed by 2-oxoisovalerate dehydrogenase E1 component subunit alpha: SAUSA300_1466; 2-oxoisovalerate dehydrogenase E1 component subunit beta: SAUSA300_1465.
2-(alpha-Hydroxypropyl)thiamine diphosphate <=> Enzyme N6-(S-propyldihydrolipoyl)lysine. 2-(alpha-Hydroxypropyl)thiamine diphosphate + Enzyme N6-(lipoyl)lysine <=> Enzyme N6-(S-propyldihydrolipoyl)lysine + Thiamin diphosphate (R10997, EC 1.2.4.4). Catalysed by 2-oxoisovalerate dehydrogenase E1 component subunit alpha: SAUSA300_1466; 2-oxoisovalerate dehydrogenase E1 component subunit beta: SAUSA300_1465.
(S)-3-Methyl-2-oxopentanoic acid <=> [Dihydrolipoyllysine-residue (2-methylpropanoyl)transferase] S-(2-methylbutanoyl)dihydrolipoyllysine. (S)-3-Methyl-2-oxopentanoic acid + Enzyme N6-(lipoyl)lysine <=> [Dihydrolipoyllysine-residue (2-methylpropanoyl)transferase] S-(2-methylbutanoyl)dihydrolipoyllysine + CO2 (R04225, EC 1.2.4.4). Catalysed by 2-oxoisovalerate dehydrogenase E1 component subunit alpha: SAUSA300_1466; 2-oxoisovalerate dehydrogenase E1 component subunit beta: SAUSA300_1465.
(S)-2-Methylbutanoyl-CoA <=> [Dihydrolipoyllysine-residue (2-methylpropanoyl)transferase] S-(2-methylbutanoyl)dihydrolipoyllysine. (S)-2-Methylbutanoyl-CoA + Enzyme N6-(dihydrolipoyl)lysine <=> CoA + [Dihydrolipoyllysine-residue (2-methylpropanoyl)transferase] S-(2-methylbutanoyl)dihydrolipoyllysine (R03174, EC 2.3.1.168). Catalysed by 2-oxoisovalerate dehydrogenase E2 component (dihydrolipoyl transacylase): SAUSA300_1464.
D-Fructose <=> D-Fructose 6-phosphate. ATP + D-Fructose <=> ADP + D-Fructose 6-phosphate (R00760, EC 2.7.1.4). Catalysed by fructokinase: SAUSA300_1993.
D-Fructose 1-phosphate <=> Glycerone phosphate. D-Fructose 1-phosphate <=> Glycerone phosphate + D-Glyceraldehyde (R02568, EC 4.1.2.13). Catalysed by fructose-bisphosphate aldolase, class I: SAUSA300_2540; fructose-bisphosphate aldolase, class II: fba.
D-Fructose 1-phosphate <=> D-Fructose 1,6-bisphosphate. ATP + D-Fructose 1-phosphate <=> ADP + D-Fructose 1,6-bisphosphate (R13203, EC 2.7.1.56). Catalysed by 1-phosphofructokinase: fruB (SAUSA300_0684).
D-Mannose <=> D-Mannose 6-phosphate. Protein N(pi)-phospho-L-histidine + D-Mannose <=> Protein histidine + D-Mannose 6-phosphate (R02630, EC 2.7.1.191). Catalysed by mannose PTS system EIIBCA component: SAUSA300_2576.
D-Fructose <=> D-Fructose 1-phosphate. Protein N(pi)-phospho-L-histidine + D-Fructose <=> Protein histidine + D-Fructose 1-phosphate (R03232, EC 2.7.1.202). Catalysed by fructose PTS system EIIBC or EIIC component: fruA (SAUSA300_0685).
alpha-D-Glucose <=> beta-D-Glucose (R01602, EC 5.1.3.3). Catalysed by aldose 1-epimerase: galM.
beta-D-Glucose <=> beta-D-Glucose 6-phosphate. ATP + beta-D-Glucose <=> ADP + beta-D-Glucose 6-phosphate (R01600, EC 2.7.1.2). Catalysed by glucokinase: glk.
alpha-D-Glucose 6-phosphate <=> alpha-D-Glucose. Protein N(pi)-phospho-L-histidine + D-Glucose <=> Protein histidine + alpha-D-Glucose 6-phosphate (R02738, EC 2.7.1.199). Catalysed by sugar PTS system EIIA component: crr (SAUSA300_1315); maltose/glucose PTS system EIICB component: SAUSA300_0236; glucose PTS system EIICBA or EIICB component: ptsG (SAUSA300_0191), ptsG (SAUSA300_2476).
Cytidine <=> Uridine. Cytidine + H2O <=> Uridine + Ammonia (R01878, EC 3.5.4.5). Catalysed by cytidine deaminase: cdd (SAUSA300_1528).
Uracil <=> Pseudouridine 5'-phosphate. Uracil + D-Ribose 5-phosphate <=> Pseudouridine 5'-phosphate + H2O (R01055, EC 4.2.1.70). Catalysed by pseudouridylate synthase: SAUSA300_0312.
Cytidine <=> Cytosine. Cytidine + Orthophosphate <=> Cytosine + alpha-D-Ribose 1-phosphate (R02296, EC 2.4.2.2). Catalysed by pyrimidine-nucleoside phosphorylase: pdp.
CMP <=> Cytidine. ATP + Cytidine <=> ADP + CMP (R00513, EC 2.7.1.48). Catalysed by uridine kinase: udk (SAUSA300_1568).
CMP <=> Cytidine. UTP + Cytidine <=> UDP + CMP (R00516). Catalysed by uridine kinase: udk.
CMP <=> Cytidine. GTP + Cytidine <=> GDP + CMP (R00517, EC 2.7.1.48). Catalysed by uridine kinase: udk.
CMP <=> Cytidine. dATP + Cytidine <=> dADP + CMP (R01548). Catalysed by uridine kinase: udk.
CMP <=> Cytidine. dGTP + Cytidine <=> dGDP + CMP (R02091). Catalysed by uridine kinase: udk.
CMP <=> Cytidine. dCTP + Cytidine <=> dCDP + CMP (R02371). Catalysed by uridine kinase: udk.
CMP <=> Cytidine. dUTP + Cytidine <=> dUDP + CMP (R02372). Catalysed by uridine kinase: udk.
CDP <=> CMP. ATP + CMP <=> ADP + CDP (R00512, EC 2.7.4.25). Catalysed by CMP/dCMP kinase: cmk (SAUSA300_1367).
dUDP <=> dUMP. ATP + dUMP <=> ADP + dUDP (R02098, EC 2.7.4.9). Catalysed by dTMP kinase: tmk.
dUMP <=> dCMP. dCMP + H2O <=> dUMP + Ammonia (R01663, EC 3.5.4.12). Catalysed by dCMP deaminase: SAUSA300_1548.
dUTP <=> UTP. UTP + Formate <=> dUTP + CO2 + H2O (R11635, EC 1.1.98.6). Catalysed by ribonucleoside-triphosphate reductase (formate): nrdD.
CTP <=> dCTP. CTP + Formate <=> dCTP + CO2 + H2O (R11636, EC 1.1.98.6). Catalysed by ribonucleoside-triphosphate reductase (formate): nrdD.
D-Lysine <=> 6-Amino-2-oxohexanoate. D-Lysine + 2-Oxo acid <=> 6-Amino-2-oxohexanoate + D-Amino acid (R02851, EC 2.6.1.21). Catalysed by D-alanine transaminase: dat.
L-Serine <=> Dehydroalanine. L-Serine <=> Dehydroalanine + H2O (R00590, EC 4.3.1.17). Catalysed by L-serine dehydratase: sdaAA, sdaAB.
L-Serine <=> 5,10-Methylenetetrahydromethanopterin. L-Serine + 5,6,7,8-Tetrahydromethanopterin <=> 5,10-Methylenetetrahydromethanopterin + Glycine + H2O (R09099, EC 2.1.2.1). Catalysed by glycine hydroxymethyltransferase: glyA.
Uroporphyrinogen I <=> Coproporphyrinogen I. Uroporphyrinogen I <=> Coproporphyrinogen I + 4 CO2 (R04972, EC 4.1.1.37). Catalysed by uroporphyrinogen decarboxylase: hemE.
Heme <=> Heme O. Heme + H2O + trans,trans-Farnesyl diphosphate <=> Heme O + Diphosphate (R07411, EC 2.5.1.141). Catalysed by heme o synthase: cyoE (SAUSA300_1016).
Heme O <=> Heme A. Heme O + H2O + 2 Acceptor <=> Heme A + 2 Reduced acceptor (R07412, EC 1.17.99.9). Catalysed by heme a synthase: ctaA (SAUSA300_1015).
Hydroxyproline <=> L-1-Pyrroline-3-hydroxy-5-carboxylate. Hydroxyproline + NAD+ <=> L-1-Pyrroline-3-hydroxy-5-carboxylate + NADH + H+ (R03291, EC 1.5.1.2). Catalysed by pyrroline-5-carboxylate reductase: proC.
Hydroxyproline <=> L-1-Pyrroline-3-hydroxy-5-carboxylate. Hydroxyproline + NADP+ <=> L-1-Pyrroline-3-hydroxy-5-carboxylate + NADPH + H+ (R03293, EC 1.5.1.2). Catalysed by pyrroline-5-carboxylate reductase: proC.
alpha-D-Ribose 1-phosphate <=> D-Ribose 5-phosphate (R01057, EC 5.4.2.2, 5.4.2.7). Catalysed by phosphoglucomutase: SAUSA300_2433; phosphopentomutase: deoB (SAUSA300_0141).
UMP <=> Uracil. UMP + Diphosphate <=> Uracil + 5-Phospho-alpha-D-ribose 1-diphosphate (R00966, EC 2.4.2.9). Catalysed by uracil phosphoribosyltransferase: upp (SAUSA300_2066); pyrimidine operon attenuation protein / uracil phosphoribosyltransferase: pyrR (SAUSA300_1091).
UMP <=> Uridine. UTP + Uridine <=> UDP + UMP (R00967). Catalysed by uridine kinase: udk.
UMP <=> Uridine. GTP + Uridine <=> GDP + UMP (R00968, EC 2.7.1.48). Catalysed by uridine kinase: udk.
UMP <=> Uridine. ITP + Uridine <=> IDP + UMP (R00970). Catalysed by uridine kinase: udk.
UMP <=> Uridine. dGTP + Uridine <=> dGDP + UMP (R01880). Catalysed by uridine kinase: udk.
UMP <=> Uridine. dTTP + Uridine <=> dTDP + UMP (R02097). Catalysed by uridine kinase: udk.
UMP <=> Uridine. dCTP + Uridine <=> dCDP + UMP (R02327). Catalysed by uridine kinase: udk.
UMP <=> Uridine. dUTP + Uridine <=> dUDP + UMP (R02332). Catalysed by uridine kinase: udk.
Thiamin diphosphate <=> Thiamin monophosphate. Thiamin diphosphate + H2O <=> Thiamin monophosphate + Orthophosphate (R00615, EC 3.6.1.-). Catalysed by ribosome biogenesis GTPase / thiamine phosphate phosphatase: rsgA.
Thiamin diphosphate <=> Thiamin triphosphate. Thiamin diphosphate + ADP <=> Thiamin triphosphate + AMP (R11319, EC 2.7.4.3). Catalysed by adenylate kinase: adk.
1-Phosphatidyl-D-myo-inositol <=> Inositol 1-phosphate. 1-Phosphatidyl-D-myo-inositol + H2O <=> Inositol 1-phosphate + 1,2-Diacyl-sn-glycerol (R03332, EC 3.1.4.3, 4.6.1.13). Catalysed by phospholipase C: SAUSA300_1973; 1-phosphatidylinositol phosphodiesterase: plc (SAUSA300_0099).
Inositol 1-phosphate <=> myo-Inositol. Inositol 1-phosphate + H2O <=> myo-Inositol + Orthophosphate (R01185, EC 3.1.3.25). Catalysed by myo-inositol-1(or 4)-monophosphatase: SAUSA300_1007, SAUSA300_2260.
Links Menaquinol and Menaquinone. 2 Menaquinol + Oxygen + n H+ <=> 2 Menaquinone + 2 H2O + n H+ (R09492, EC 7.1.1.5). Catalysed by cytochrome aa3-600 menaquinol oxidase subunit II: qoxA (SAUSA300_0963); cytochrome aa3-600 menaquinol oxidase subunit I: qoxB (SAUSA300_0962); cytochrome aa3-600 menaquinol oxidase subunit III: qoxC (SAUSA300_0961); cytochrome aa3-600 menaquinol oxidase subunit IV: qoxD (SAUSA300_0960).
2-Polyprenyl-6-methoxy-1,4-benzoquinone <=> 2-Polyprenyl-3-methyl-6-methoxy-1,4-benzoquinone. 2-Polyprenyl-6-methoxy-1,4-benzoquinone + S-Adenosyl-L-methionine <=> 2-Polyprenyl-3-methyl-6-methoxy-1,4-benzoquinone + S-Adenosyl-L-homocysteine (R08774). Catalysed by demethylmenaquinone methyltransferase / 2-methoxy-6-polyprenyl-1,4-benzoquinol methylase: ubiE.
Links Ubiquinol and Ubiquinone. 2 Ubiquinol + Oxygen + 4 H+ <=> 2 Ubiquinone + 2 H2O + 4 H+ (R11325, EC 7.1.1.7). Catalysed by cytochrome bd ubiquinol oxidase subunit I: SAUSA300_0986; cytochrome bd ubiquinol oxidase subunit II: SAUSA300_0987.
L-Homocysteine <=> Hydrogen sulfide. L-Homocysteine + H2O <=> Hydrogen sulfide + Ammonia + 2-Oxobutanoate (R01283, EC 4.4.1.2). Catalysed by cystathionine gamma-lyase / homocysteine desulfhydrase: metB.
UDP-N-acetylmuramoyl-L-alanyl-gamma-D-glutamyl-meso-2,6-diaminopimelate <=> UDP-N-acetylmuramoyl-L-alanyl-D-glutamyl-6-carboxy-L-lysyl-D-alanyl-D-alanine. ATP + UDP-N-acetylmuramoyl-L-alanyl-gamma-D-glutamyl-meso-2,6-diaminopimelate + D-Alanyl-D-alanine <=> ADP + Orthophosphate + UDP-N-acetylmuramoyl-L-alanyl-D-glutamyl-6-carboxy-L-lysyl-D-alanyl-D-alanine (R04617, EC 6.3.2.10). Catalysed by UDP-N-acetylmuramoyl-tripeptide--D-alanyl-D-alanine ligase: murF (SAUSA300_2038).
UDP-N-acetylmuramoyl-L-alanyl-D-glutamyl-6-carboxy-L-lysyl-D-alanyl-D-alanine <=> Undecaprenyl-diphospho-N-acetylmuramoyl-L-alanyl-D-glutamyl-meso-2,6-diaminopimeloyl-D-alanyl-D-alanine. UDP-N-acetylmuramoyl-L-alanyl-D-glutamyl-6-carboxy-L-lysyl-D-alanyl-D-alanine + di-trans,poly-cis-Undecaprenyl phosphate <=> UMP + Undecaprenyl-diphospho-N-acetylmuramoyl-L-alanyl-D-glutamyl-meso-2,6-diaminopimeloyl-D-alanyl-D-alanine (R05630, EC 2.7.8.13). Catalysed by phospho-N-acetylmuramoyl-pentapeptide-transferase: mraY (SAUSA300_1076).
Undecaprenyl-diphospho-N-acetylmuramoyl-L-alanyl-D-glutamyl-meso-2,6-diaminopimeloyl-D-alanyl-D-alanine <=> Undecaprenyl-diphospho-N-acetylmuramoyl-(N-acetylglucosamine)-L-alanyl-D-glutamyl-meso-2,6-diaminopimeloyl-D-alanyl-D-alanine. Undecaprenyl-diphospho-N-acetylmuramoyl-L-alanyl-D-glutamyl-meso-2,6-diaminopimeloyl-D-alanyl-D-alanine + UDP-N-acetyl-alpha-D-glucosamine <=> Undecaprenyl-diphospho-N-acetylmuramoyl-(N-acetylglucosamine)-L-alanyl-D-glutamyl-meso-2,6-diaminopimeloyl-D-alanyl-D-alanine + UDP (R05032, EC 2.4.1.227). Catalysed by UDP-N-acetylglucosamine--N-acetylmuramyl-(pentapeptide) pyrophosphoryl-undecaprenol N-acetylglucosamine transferase: murG (SAUSA300_1311).
Sucrose <=> D-Glucose + D-Fructose. Sucrose + H2O <=> D-Fructose + D-Glucose (R00801, EC 3.2.1.20, 3.2.1.26). Catalysed by alpha-glucosidase: SAUSA300_1456; beta-fructofuranosidase: scrB (SAUSA300_1994).
alpha,alpha'-Trehalose 6-phosphate <=> D-Glucose. H2O + alpha,alpha'-Trehalose 6-phosphate <=> D-Glucose + D-Glucose 6-phosphate (R00837, EC 3.2.1.93). Catalysed by trehalose-6-phosphate hydrolase: treC (SAUSA300_0449).
D-Glucuronolactone <=> D-Glucarate. D-Glucuronolactone + NAD+ + 2 H2O <=> D-Glucarate + NADH + H+ (R02957, EC 1.2.1.3). Catalysed by aldehyde dehydrogenase (NAD+): SAUSA300_0170, SAUSA300_2076.
O-Succinyl-L-homoserine <=> 2-Oxobutanoate. O-Succinyl-L-homoserine + H2O <=> 2-Oxobutanoate + Succinate + Ammonia (R00999, EC 2.5.1.48). Catalysed by cystathionine gamma-synthase: SAUSA300_0360.
O-Succinyl-L-homoserine <=> L-Homocysteine. O-Succinyl-L-homoserine + Hydrogen sulfide <=> L-Homocysteine + Succinate (R01288, EC 2.5.1.48). Catalysed by cystathionine gamma-synthase: SAUSA300_0360.
Indole-3-acetaldehyde <=> Indole-3-acetate. Indole-3-acetaldehyde + NAD+ + H2O <=> Indole-3-acetate + NADH + H+ (R02678, EC 1.2.1.3). Catalysed by aldehyde dehydrogenase (NAD+): SAUSA300_0170, SAUSA300_2076.
3-Hydroxyanthranilate <=> Cinnavalininate. 2 3-Hydroxyanthranilate + 4 Oxygen <=> Cinnavalininate + 2 Superoxide + 2 Hydrogen peroxide + 2 H+ (R02670, EC 1.11.1.6). Catalysed by catalase: SAUSA300_1232.
Nicotinate D-ribonucleotide <=> Nicotinate. Nicotinate D-ribonucleotide + Diphosphate + ADP + Orthophosphate <=> Nicotinate + 5-Phospho-alpha-D-ribose 1-diphosphate + ATP + H2O + H+ (R01724, EC 6.3.4.21). Catalysed by nicotinate phosphoribosyltransferase: SAUSA300_1894.
Nicotinate D-ribonucleoside <=> Nicotinate. Nicotinate D-ribonucleoside + Orthophosphate <=> Nicotinate + alpha-D-Ribose 1-phosphate + H+ (R02295, EC 2.4.2.1). Catalysed by purine-nucleoside phosphorylase: deoD.
NAD+ <=> NADP+. ATP + NAD+ <=> ADP + NADP+ (R00104, EC 2.7.1.23). Catalysed by NAD+ kinase: SAUSA300_0908.
NAD+ <=> Nicotinamide. NAD+ + Histone N6-acetyl-L-lysine + H2O <=> Nicotinamide + Histone-L-lysine + O-Acetyl-ADP-ribose + H+ (R10633, EC 2.3.1.286). Catalysed by NAD-dependent protein deacetylase/lipoamidase: SAUSA300_2157.
NAD+ <=> Nicotinamide. NAD+ + Protein N6-acetyl-L-lysine + H2O <=> Nicotinamide + Protein lysine + O-Acetyl-ADP-ribose + H+ (R10634, EC 2.3.1.286). Catalysed by NAD-dependent protein deacetylase/lipoamidase: SAUSA300_2157.
dGDP <=> dGTP. dGTP + Pyruvate <=> dGDP + Phosphoenolpyruvate (R01858, EC 2.7.1.40). Catalysed by pyruvate kinase: pyk.
dGDP <=> dGMP. ATP + dGMP <=> ADP + dGDP (R02090, EC 2.7.4.8). Catalysed by guanylate kinase: gmk.
dCDP <=> dCMP. ATP + dCMP <=> ADP + dCDP (R01665, EC 2.7.4.25). Catalysed by CMP/dCMP kinase: cmk.
Links Enzyme N6-(lipoyl)lysine + 4-Methyl-2-oxopentanoate and [Dihydrolipoyllysine-residue (2-methylpropanoyl)transferase] S-(3-methylbutanoyl)dihydrolipoyllysine. 4-Methyl-2-oxopentanoate + Enzyme N6-(lipoyl)lysine <=> [Dihydrolipoyllysine-residue (2-methylpropanoyl)transferase] S-(3-methylbutanoyl)dihydrolipoyllysine + CO2 (R01702, EC 1.2.4.4). Catalysed by 2-oxoisovalerate dehydrogenase E1 component subunit alpha: SAUSA300_1466; 2-oxoisovalerate dehydrogenase E1 component subunit beta: SAUSA300_1465.
L-Alanine <=> Pyruvate. L-Alanine + NAD+ + H2O <=> Pyruvate + Ammonia + NADH + H+ (R00396, EC 1.4.1.1). Catalysed by alanine dehydrogenase: ald (SAUSA300_1331), ald (SAUSA300_1655).
L-Alanine <=> D-Alanine (R00401, EC 5.1.1.1). Catalysed by alanine racemase: alr2 (SAUSA300_1292), alr (SAUSA300_2027).
2,3-Dihydroxytoluene <=> 2-Hydroxy-6-keto-2,4-heptadienoate. 2,3-Dihydroxytoluene + Oxygen <=> 2-Hydroxy-6-keto-2,4-heptadienoate (R04089, EC 1.13.11.2). Catalysed by catechol 2,3-dioxygenase: SAUSA300_1088, SAUSA300_2461.
Formate <=> CO2. Formate + NAD+ <=> H+ + CO2 + NADH (R00519, EC 1.17.1.9). Catalysed by formate dehydrogenase: SAUSA300_0179; formate dehydrogenase major subunit: SAUSA300_2258.
L-Citrulline <=> L-Arginine. L-Arginine + H2O <=> L-Citrulline + Ammonia (R00552, EC 3.5.3.6). Catalysed by arginine deiminase: arcA (SAUSA300_0065), arcA (SAUSA300_2570).
N(omega)-Hydroxyarginine <=> Nitric oxide. 2 N(omega)-Hydroxyarginine + Reduced flavodoxin + 2 Oxygen <=> 2 L-Citrulline + 2 Nitric oxide + Oxidized flavodoxin + 2 H2O (R11713, EC 1.14.14.47). Catalysed by nitric-oxide synthase, bacterial: SAUSA300_1895.
D-Arginine <=> 5-Guanidino-2-oxopentanoate. D-Arginine + 2-Oxo acid <=> 5-Guanidino-2-oxopentanoate + D-Amino acid (R02924, EC 2.6.1.21). Catalysed by D-alanine transaminase: dat.
L-Arginine <=> N(omega)-Hydroxyarginine. 2 L-Arginine + 2 Reduced flavodoxin + 2 Oxygen <=> 2 N(omega)-Hydroxyarginine + 2 Oxidized flavodoxin + 2 H2O (R11712, EC 1.14.14.47). Catalysed by nitric-oxide synthase, bacterial: SAUSA300_1895.
L-Citrulline <=> L-Arginine. 2 L-Arginine + 3 Reduced flavodoxin + 4 Oxygen <=> 2 L-Citrulline + 2 Nitric oxide + 3 Oxidized flavodoxin + 4 H2O (R11711, EC 1.14.14.47). Catalysed by nitric-oxide synthase, bacterial: SAUSA300_1895.
Indole <=> L-Tryptophan. L-Serine + Indole <=> L-Tryptophan + H2O (R00674, EC 4.2.1.20). Catalysed by tryptophan synthase alpha chain: trpA; tryptophan synthase beta chain: trpB.
Pyridoxamine phosphate <=> Pyridoxamine. ATP + Pyridoxamine <=> ADP + Pyridoxamine phosphate (R02493, EC 2.7.1.35). Catalysed by pyridoxine kinase: thiD.
D-Gluconic acid <=> 6-Phospho-D-gluconate. ATP + D-Gluconic acid <=> ADP + 6-Phospho-D-gluconate (R01737, EC 2.7.1.12). Catalysed by gluconokinase: gntK (SAUSA300_2443).
O-Phospho-L-serine <=> L-Cysteine. O-Phospho-L-serine + Hydrogen sulfide <=> L-Cysteine + Orthophosphate (R07274, EC 2.5.1.47). Catalysed by cysteine synthase: cysK.
Thiamine <=> 5-(2-Hydroxyethyl)-4-methylthiazole + 4-Amino-5-hydroxymethyl-2-methylpyrimidine. Thiamine + H2O <=> 4-Amino-5-hydroxymethyl-2-methylpyrimidine + 5-(2-Hydroxyethyl)-4-methylthiazole + H+ (R02133, EC 3.5.99.2). Catalysed by thiaminase (transcriptional activator TenA): SAUSA300_2050.
4-Amino-5-aminomethyl-2-methylpyrimidine <=> 4-Amino-5-hydroxymethyl-2-methylpyrimidine. 4-Amino-5-aminomethyl-2-methylpyrimidine + H2O <=> 4-Amino-5-hydroxymethyl-2-methylpyrimidine + Ammonia (R09993, EC 3.5.99.2). Catalysed by thiaminase (transcriptional activator TenA): SAUSA300_2050.
Thymine <=> Thymidine. Thymidine + Orthophosphate <=> Thymine + 2-Deoxy-D-ribose 1-phosphate (R01570, EC 2.4.2.2). Catalysed by pyrimidine-nucleoside phosphorylase: pdp.
Thymidine <=> dTMP. ATP + Thymidine <=> ADP + dTMP (R01567, EC 2.7.1.21). Catalysed by thymidine kinase: tdk (SAUSA300_2073).
7,8-Diaminononanoate <=> 8-Amino-7-(carboxyamino)nonanoate. 7,8-Diaminononanoate + CO2 <=> 8-Amino-7-(carboxyamino)nonanoate (R12933, EC 6.3.3.3). Catalysed by dethiobiotin synthetase: bioD.
3-Hydroxypimeloyl-CoA <=> 3-Oxopimeloyl-CoA. 3-Hydroxypimeloyl-CoA + NAD+ <=> 3-Oxopimeloyl-CoA + NADH + H+ (R05305, EC 1.1.1.35). Catalysed by 3-hydroxyacyl-CoA dehydrogenase: SAUSA300_0226.
3-Oxopimeloyl-CoA <=> Glutaryl-CoA. 3-Oxopimeloyl-CoA + CoA <=> Glutaryl-CoA + Acetyl-CoA (R05586, EC 2.3.1.16). Catalysed by acetyl-CoA acyltransferase: SAUSA300_0225.
Biotin <=> Biotinyl-5'-AMP. ATP + Biotin <=> Diphosphate + Biotinyl-5'-AMP (R01074, EC 6.3.4.15). Catalysed by BirA family transcriptional regulator, biotin operon repressor / biotin---[acetyl-CoA-carboxylase] ligase: birA (SAUSA300_1347).
Biotinyl-5'-AMP <=> Holo-[carboxylase]. Biotinyl-5'-AMP + Apo-[carboxylase] <=> AMP + Holo-[carboxylase] (R05145, EC 6.3.4.15). Catalysed by BirA family transcriptional regulator, biotin operon repressor / biotin---[acetyl-CoA-carboxylase] ligase: birA.
Urea <=> HCO3-. Urea + 2 H2O <=> HCO3- + 2 Ammonia (R13420, EC 3.5.1.5). Catalysed by urease subunit alpha: ureC (SAUSA300_2240); urease subunit beta: ureB (SAUSA300_2239); urease subunit gamma: ureA (SAUSA300_2238).
Maltose <=> D-Glucose. Maltose + H2O <=> 2 D-Glucose (R00028, EC 3.2.1.20). Catalysed by alpha-glucosidase: SAUSA300_1456.
Tetrahydrobiopterin <=> 7,8-Dihydrobiopterin. Tetrahydrobiopterin + NADP+ <=> 7,8-Dihydrobiopterin + NADPH + H+ (R11765, EC 1.5.1.3). Catalysed by dihydrofolate reductase: folA.
N-Acetylneuraminate <=> N-Acetyl-D-mannosamine. N-Acetylneuraminate <=> N-Acetyl-D-mannosamine + Pyruvate (R01811, EC 4.1.3.3). Catalysed by N-acetylneuraminate lyase: nanA (SAUSA300_0315).
Reduced FMN <=> FMN. Reduced FMN + NADP+ <=> FMN + NADPH + H+ (R05706, EC 1.5.1.38). Catalysed by FMN reductase: SAUSA300_0340; FMN reductase (NADPH): SAUSA300_0381.
L-Ribulose 5-phosphate <=> L-Ribulose. ATP + L-Ribulose <=> ADP + L-Ribulose 5-phosphate (R02439, EC 2.7.1.16). Catalysed by L-ribulokinase: SAUSA300_0537.
Molybdoenzyme molybdenum cofactor <=> Guanylyl molybdenum cofactor. Molybdoenzyme molybdenum cofactor + GTP <=> Guanylyl molybdenum cofactor + Diphosphate (R11581, EC 2.7.7.77). Catalysed by molybdenum cofactor guanylyltransferase: mobA (SAUSA300_2220).
5-Oxoproline <=> L-Glutamate. ATP + 5-Oxoproline + 2 H2O <=> ADP + Orthophosphate + L-Glutamate (R00251, EC 3.5.2.9). Catalysed by 5-oxoprolinase (ATP-hydrolysing) subunit A: SAUSA300_1562.
Propanoate <=> Propanoyl-CoA. ATP + Propanoate + CoA <=> AMP + Diphosphate + Propanoyl-CoA (R00925, EC 6.2.1.1). Catalysed by acetyl-CoA synthetase: acsA, SAUSA300_2542.
Propanoate <=> Propanoyl-CoA. Acetyl-CoA + Propanoate <=> Acetate + Propanoyl-CoA (R00928, EC 2.8.3.1). Catalysed by propionate CoA-transferase: SAUSA300_0229.
Propanoate <=> Propanoyl phosphate. ATP + Propanoate <=> ADP + Propanoyl phosphate (R01353, EC 2.7.2.1). Catalysed by acetate kinase: ackA.
D-Tagatose 6-phosphate <=> D-Tagatose 1,6-bisphosphate. D-Tagatose 6-phosphate + ATP <=> D-Tagatose 1,6-bisphosphate + ADP (R03236, EC 2.7.1.11, 2.7.1.144). Catalysed by 6-phosphofructokinase 1: pfkA; tagatose 6-phosphate kinase: lacC (SAUSA300_2153).
D-Tagatose 1,6-bisphosphate <=> D-Glyceraldehyde 3-phosphate. D-Tagatose 1,6-bisphosphate <=> Glycerone phosphate + D-Glyceraldehyde 3-phosphate (R01069, EC 4.1.2.40). Catalysed by tagatose 1,6-diphosphate aldolase: lacD (SAUSA300_2152).
D-Tagatose 6-phosphate <=> D-Tagatose 1,6-bisphosphate. CTP + D-Tagatose 6-phosphate <=> CDP + D-Tagatose 1,6-bisphosphate (R03237, EC 2.7.1.11). Catalysed by 6-phosphofructokinase 1: pfkA.
D-Tagatose 6-phosphate <=> D-Tagatose 1,6-bisphosphate. UTP + D-Tagatose 6-phosphate <=> UDP + D-Tagatose 1,6-bisphosphate (R03238, EC 2.7.1.11). Catalysed by 6-phosphofructokinase 1: pfkA.
D-Tagatose 6-phosphate <=> D-Tagatose 1,6-bisphosphate. ITP + D-Tagatose 6-phosphate <=> IDP + D-Tagatose 1,6-bisphosphate (R03239, EC 2.7.1.11). Catalysed by 6-phosphofructokinase 1: pfkA.
myo-Inositol 4-phosphate <=> myo-Inositol. myo-Inositol 4-phosphate + H2O <=> myo-Inositol + Orthophosphate (R01186, EC 3.1.3.25). Catalysed by myo-inositol-1(or 4)-monophosphatase: SAUSA300_1007, SAUSA300_2260.
